A KEGG organism pathway
Organism: Myroides sp. ZB35 (Prokaryotes > Bacteria > Bacteroidota > Myroides)
Projected from a reference pathway through KEGG orthologs, so not all of it need apply to this organism.

[Reaction sequence 1]
1) D-Glucose 1-phosphate => dTDP-glucose. dTTP + D-Glucose 1-phosphate <=> Diphosphate + dTDP-glucose (R02328, EC 2.7.7.24). Catalysed by glucose-1-phosphate thymidylyltransferase: BK054_04905, BK054_16075.
2) dTDP-glucose => dTDP-4-oxo-6-deoxy-D-glucose. dTDP-glucose <=> dTDP-4-oxo-6-deoxy-D-glucose + H2O (R06513, EC 4.2.1.46). Catalysed by dTDP-glucose 4,6-dehydratase: BK054_05090, BK054_16080.
3) dTDP-4-oxo-6-deoxy-D-glucose <=> dTDP-4-dehydro-beta-L-rhamnose (R06514, EC 5.1.3.13). Catalysed by dTDP-4-dehydrorhamnose 3,5-epimerase: BK054_05130.
4) dTDP-4-dehydro-beta-L-rhamnose => dTDP-L-rhamnose. dTDP-L-rhamnose + NADP+ <=> dTDP-4-dehydro-beta-L-rhamnose + NADPH + H+ (R02777, EC 1.1.1.133). Catalysed by dTDP-4-dehydrorhamnose reductase: BK054_05125.

[Further reactions]
- D-Glucose 1-phosphate <=> D-Glucose 6-phosphate (R08639, EC 5.4.2.2). Catalysed by phosphoglucomutase: BK054_00795.

[Compounds on the reference map, across all species]
D-Glucose; D-Glucose 6-phosphate; D-Glucose 1-phosphate; myo-Inositol; Streptomycin; dTDP-4-dehydro-beta-L-rhamnose; 2,4,6/3,5-Pentahydroxycyclohexanone; dTDP-glucose; Streptidine 6-phosphate; Streptomycin 6-phosphate; 1-Amino-1-deoxy-scyllo-inositol; Dihydrostreptomycin 6-phosphate; 1-Amino-1-deoxy-scyllo-inositol 4-phosphate; 1-Guanidino-1-deoxy-scyllo-inositol 4-phosphate; 1D-1-Guanidino-3-amino-1,3-dideoxy-scyllo-inositol; dTDP-L-rhamnose; dTDP-L-dihydrostreptose; 1D-myo-Inositol 3-phosphate; 1-Guanidino-1-deoxy-scyllo-inositol; 1D-1-Guanidino-1-deoxy-3-dehydro-scyllo-inositol; O-(1->4)-alpha-L-Dihydrostreptosyl-streptidine 6-phosphate; NDP-N-methyl-L-glucosamine; N1-Amidinostreptamine 6-phosphate; dTDP-4-oxo-6-deoxy-D-glucose

This pathway is Streptomycin biosynthesis - Myroides sp. ZB35.
KEGG pathway myz00521
Class: Metabolism > Biosynthesis of other secondary metabolites

Streptomycin is an aminocyclitol-aminoglycoside antibiotic produced by Streptomyces griseus. Streptomycin consists of aminocyclitol (streptidine), 6-deoxyhexose (streptose), and N-methyl-L-glucosamine moieties, which are formed by independent biosynthetic pathways. All of the moieties are derived from D-glucose. The streptidine moiety is synthesized via myo-inositol, which is then oxidized at C-1 and transaminated to give scyllo-inosamine. After phosphorylation, the compound is transamidinated by arginine. The same procedure is repeated at the C-3 position. The streptose moiety is made from D-glucose via a dTDP-glucose pathway. The exact biosynthetic route for the N-methyl-L-glucosamine moiety is unknown, though the biosynthetic gene cluster have been proposed.

[Modules complete in this genome]
- dTDP-L-Rha biosynthesis, Glc-1P => dTDP-L-Rha (M00793)

[Related pathways]
- Polyketide sugar unit biosynthesis
